KBase model GCF_000092025.1: Inorganic Ion Transport and Metabolism
Organism: Agrobacterium fabrum str. C58
12 reactions and 24 genes.
The model file names no subsystems; reactions are grouped by the subsystem or pathway that their identifiers have in BiGG, VMH, KEGG or MetaCyc, so a group may be only a fragment of its pathway.

reaction | equation | compartment | EC | gene rule | PMID
Cadmium-translocating P-type ATPase | H2O [cytosol] + ATP [cytosol] + Cd2+ [cytosol] → ADP [cytosol] + Phosphate [cytosol] + H+ [cytosol] + Cd2+ [extracellular space] | several | 3.6.3.3, 3.6.3.46, 3.A.3.-.- | ATU_RS05905 and ATU_RS04625 and ATU_RS04150 | -
FMNH2-dependent monooxygenase (sulfoacetate) | O2 + FMNH2 + Sulfoacetate → H2O + Glyoxalate + FMN + H+ + Sulfite | cytosol | - | ssuD and ATU_RS15875 | -
phosphate-transporting ATPase | H2O [cytosol] + ATP [cytosol] + Phosphate [extracellular space] ⇌ ADP [cytosol] + 2 Phosphate [cytosol] + H+ [cytosol] | several | 3.6.3.27, 3.A.1.7.-, 7.3.2.1 | pstC and pstB and pstA and ATU_RS02020 | -
zinc transport via ABC system | H2O [cytosol] + ATP [cytosol] + Zn2+ [extracellular space] → ADP [cytosol] + Phosphate [cytosol] + Zn2+ [cytosol] + H+ [cytosol] | several | 3.A.1.15.-, 7.2.2.s | aztA and znuB and aztB and znuC and aztC and znuA | -
K(+)-importing ATPase | H2O [cytosol] + ATP [cytosol] + K+ [extracellular space] → ADP [cytosol] + Phosphate [cytosol] + H+ [cytosol] + K+ [cytosol] | several | 3.6.3.10, 3.6.3.12, 7.2.2.d | kdpB or kdpA or kdpC | -
FMN-dependent monooxygenase (taurine) | O2 + Taurine + FMNH2 → H2O + FMN + H+ + Sulfite + Aminoacetaldehyde | cytosol | 1.14.14.5 | ssuD and ATU_RS15875 | -
sulfate-transporting ATPase | H2O [cytosol] + ATP [cytosol] + Sulfate [extracellular space] → ADP [cytosol] + Phosphate [cytosol] + Sulfate [cytosol] + H+ [cytosol] | several | 3.6.3.25 | cysT and cysT and ATU_RS16210 and cysP and cysW and ATU_RS04035 and cysW and ATU_RS04050 | -
ATP phosphohydrolase (ferric-ion-transporting) | H2O [cytosol] + ATP [cytosol] + fe3 [extracellular space] → ADP [cytosol] + Phosphate [cytosol] + H+ [cytosol] + fe3 [cytosol] | several | 3.6.3.30, 7.2.2.e | - | -
Mercury (Hg+2) ABC transporter | H2O [cytosol] + ATP [cytosol] + Hg2+ [cytosol] → ADP [cytosol] + Phosphate [cytosol] + H+ [cytosol] + Hg2+ [extracellular space] | several | - | ATU_RS05905 and ATU_RS04625 and ATU_RS04150 | -
FMNH2-dependent monooxygenase (ethanesulfonate) | O2 + FMNH2 + ethanesulfonate → H2O + FMN + H+ + Acetaldehyde + Sulfite | cytosol | - | ssuD and ATU_RS15875 | -
thiosulfate transport via ABC system | H2O [cytosol] + ATP [cytosol] + H2S2O3 [extracellular space] → ADP [cytosol] + Phosphate [cytosol] + H+ [cytosol] + H2S2O3 [cytosol] | several | 3.6.3.25, 7.3.2.d | (ATU_RS04035 and cysP) or (ATU_RS16210 and ATU_RS04050) | -
FMNH2-dependent monooxygenase | O2 + FMNH2 + Isethionate → H2O + FMN + H+ + Sulfite + Glycolaldehyde | cytosol | 1.14.14.5 | ssuD and ATU_RS15875 | -

Genes: ATU_RS05905, ATU_RS04625, ATU_RS04150, ssuD, ATU_RS15875, pstC, pstB, pstA, ATU_RS02020, aztA, znuB, aztB, znuC, aztC, znuA, kdpB, kdpA, kdpC, cysT, ATU_RS16210, cysP, cysW, ATU_RS04035, ATU_RS04050